One subsystem of model_PCC7942_SER_SOLARIS (yazid-hoblos/SOLARIS), a genome-scale metabolic model of an organism or community that the file does not name: 29 reactions and 14 genes.
The model file names no subsystems; reactions are grouped by the subsystem or pathway that their identifiers have in BiGG, VMH, KEGG or MetaCyc, so a group may be only a fragment of its pathway.

1. Adenine phosphoribosyltransferase, EC 2.4.2.8, 2.4.2.7
   Adenine + 5-Phospho-alpha-D-ribose 1-diphosphate <-> AMP + Diphosphate  (cytosol)
   Genes: None [Synpcc7942_2454]

2. Carbamate deaminase, EC 4.2.1.104, 3.5.1.110
   Carbamate + 2 H+ -> CO2 + Ammonium  (cytosol)

3. DTMP kinase, EC 2.7.4.13, 2.7.4.12, 2.7.4.9
   ATP + DTMP <-> ADP + DTDP  (cytosol)
   Genes: SYNPCC7942_RS00470

4. Nucleoside-diphosphate kinase (ATP:dTDP), EC 2.7.4.6
   ATP + DTDP <-> ADP + DTTP  (cytosol)
   Genes: SYNPCC7942_RS12670

5. Ribonucleoside-diphosphate reductase (ADP), EC 1.17.4.1
   ADP + Reduced thioredoxin -> DADP + H2O + Oxidized thioredoxin  (cytosol)
   Genes: SYNPCC7942_RS08210

6. Deoxyadenylate kinase, EC 2.7.4.11, 2.7.4.13, 2.7.4.3
   ATP + DAMP <-> ADP + DADP  (cytosol)
   Genes: SYNPCC7942_RS11240

7. Nucleoside-diphosphate kinase (ATP:dADP), EC 2.7.4.6
   ATP + DADP <-> ADP + DATP  (cytosol)
   Genes: SYNPCC7942_RS12670

8. Cytidylate kinase (CMP), EC 2.7.4.25, 2.7.4.14
   ATP + CMP <-> ADP + CDP  (cytosol)
   Genes: SYNPCC7942_RS05900

9. Ribonucleoside-diphosphate reductase (CDP), EC 1.17.4.1
   CDP + Reduced thioredoxin -> DCDP + H2O + Oxidized thioredoxin  (cytosol)
   Genes: SYNPCC7942_RS08210

10. Nucleoside-diphosphate kinase (ATP:dCDP), EC 2.7.4.6
   ATP + DCDP <-> ADP + DCTP  (cytosol)
   Genes: SYNPCC7942_RS12670

11. DCTP deaminase, EC 3.5.4.13
   DCTP + H2O + H+ -> DUTP + Ammonium  (cytosol)
   Genes: SYNPCC7942_RS03695

12. Nucleoside-diphosphate kinase (ATP:dUDP), EC 2.7.4.6
   ATP + DUDP <-> ADP + DUTP  (cytosol)
   Genes: SYNPCC7942_RS12670

13. Nucleoside-diphosphate kinase (ATP:CDP), EC 2.7.4.6
   ATP + CDP <-> ADP + CTP  (cytosol)
   Genes: SYNPCC7942_RS12670

14. Nicotinate-nucleotide adenylyltransferase, EC 2.7.7.18, 2.7.7.1
   ATP + H+ + Nicotinate D-ribonucleotide <-> Deamino-NAD+ + Diphosphate  (cytosol)
   Genes: SYNPCC7942_RS01040 or SYNPCC7942_RS00540

15. 5'-nucleotidase (dAMP), EC 3.1.3.5, 3.1.3.89
   DAMP + H2O <-> Deoxyadenosine + Phosphate  (cytosol)
   Genes: SYNPCC7942_RS10465

16. 5'-nucleotidase (AMP), EC 3.1.3.5
   AMP + H2O -> Adenosine + Phosphate  (cytosol)
   Genes: SYNPCC7942_RS10465

17. Adenosine kinase, EC 2.7.1.74, 2.7.1.20
   Adenosine + ATP -> ADP + AMP + H+  (cytosol)

18. Ribonucleoside-diphosphate reductase (GDP), EC 1.17.4.1
   GDP + Reduced thioredoxin -> DGDP + H2O + Oxidized thioredoxin  (cytosol)
   Genes: SYNPCC7942_RS08210

19. Nucleoside-diphosphate kinase (ATP:dGDP), EC 2.7.4.6
   ATP + DGDP <-> ADP + DGTP  (cytosol)
   Genes: SYNPCC7942_RS12670

20. Nucleoside triphosphate pyrophosphorylase (gtp), EC 3.6.1.8, 3.6.1.-, 3.6.1.9
   GTP + H2O -> GMP + H+ + Diphosphate  (cytosol)
   Genes: SYNPCC7942_RS07630

21. Guanylate kinase (GMP:ATP), EC 2.7.4.8
   ATP + GMP <-> ADP + GDP  (cytosol)
   Genes: SYNPCC7942_RS06100

22. Adenylate kinase, EC 2.7.4.3
   AMP + ATP <-> 2 ADP  (cytosol)
   Genes: SYNPCC7942_RS11240

23. Uridylate kinase (dUMP), EC 2.7.4.13, 2.7.4.4, 2.7.4.9
   ATP + DUMP <-> ADP + DUDP  (cytosol)
   Genes: SYNPCC7942_RS00470

24. Uracil phosphoribosyltransferase, EC 2.4.2.9
   5-Phospho-alpha-D-ribose 1-diphosphate + Uracil -> Diphosphate + UMP  (cytosol)
   Genes: SYNPCC7942_RS08725

25. UMP kinase, EC 2.7.4.4, 2.7.4.22, 2.7.4.14
   ATP + UMP <-> ADP + UDP  (cytosol)
   Genes: SYNPCC7942_RS02570

26. Nucleoside-diphosphate kinase (ATP:GDP), EC 2.7.4.6
   ATP + GDP <-> ADP + GTP  (cytosol)
   Genes: SYNPCC7942_RS12670

27. Nucleoside-diphosphate kinase (ATP:UDP), EC 2.7.4.6
   ATP + UDP <-> ADP + UTP  (cytosol)
   Genes: SYNPCC7942_RS12670

28. Nucleoside triphosphate pyrophosphorylase (utp), EC 3.6.1.8, 3.6.1.9
   H2O + UTP -> H+ + Diphosphate + UMP  (cytosol)
   Genes: SYNPCC7942_RS07630

29. Ribonucleoside-diphosphate reductase (UDP), EC 1.17.4.1
   Reduced thioredoxin + UDP -> DUDP + H2O + Oxidized thioredoxin  (cytosol)
   Genes: SYNPCC7942_RS08210

Genes: None, SYNPCC7942_RS00470, SYNPCC7942_RS08210, SYNPCC7942_RS12670, SYNPCC7942_RS06100, SYNPCC7942_RS03695, SYNPCC7942_RS05900, SYNPCC7942_RS01040, SYNPCC7942_RS00540, SYNPCC7942_RS07630, SYNPCC7942_RS10465, SYNPCC7942_RS02570, SYNPCC7942_RS11240, SYNPCC7942_RS08725

Subsystem: Nucleotide Salvage Pathway